One subsystem of Pseudomonas_aeruginosa_F63912_SEED_model (liaochen1988/Source_code_for_Pseudomonas_Metabolomics_Paper), a genome-scale metabolic model of Pseudomonas aeruginosa: 22 reactions and 37 genes.
The model file names no subsystems; reactions are grouped by the subsystem or pathway that their identifiers have in BiGG, VMH, KEGG or MetaCyc, so a group may be only a fragment of its pathway.

- ATP + Oxaloacetate => ADP + CO2 + Phosphoenolpyruvate in the cytosol_0. ATP oxaloacetate carboxy lyase transphosphorylatingphosphoenolpyruvate forming (EC 4.1.1.49), encoded by fig|287.6618.peg.2958 or fig|287.6618.peg.5936.
- Oxaloacetate + ITP <=> CO2 + Phosphoenolpyruvate + IDP in the cytosol_0. ITP oxaloacetate carboxy lyase adding ITP phosphoenolpyruvate forming (EC 4.1.1.32), encoded by fig|287.6618.peg.6071.
- ATP + Pyruvate <=> ADP + Phosphoenolpyruvate + H+ in the cytosol_0. ATP pyruvate 2 O phosphotransferase (EC 2.7.1.40), encoded by fig|287.6618.peg.4894 or fig|287.6618.peg.3906.
- 2-Phospho-D-glycerate <=> H2O + Phosphoenolpyruvate in the cytosol_0. 2 phospho D glycerate hydro lyase phosphoenolpyruvate forming (EC 4.2.1.11), encoded by fig|287.6618.peg.1422.
- Oxaloacetate + GTP => CO2 + GDP + Phosphoenolpyruvate in the cytosol_0. GTP oxaloacetate carboxy lyase adding GTPphosphoenolpyruvate forming (EC 4.1.1.32), encoded by fig|287.6618.peg.6071.
- NAD + L-Lactate <=> NADH + Pyruvate + H+ in the cytosol_0. (S)-Lactate:NAD+ oxidoreductase (EC 1.1.1.27), encoded by (fig|287.6618.peg.2856 or fig|287.6618.peg.5469) or (fig|287.6618.peg.2856 or fig|287.6618.peg.5469).
- Pyruvate + TPP + H+ => CO2 + 2-Hydroxyethyl-ThPP in the cytosol_0. pyruvate thiamin diphosphate acetaldehydetransferase decarboxylating (EC 1.2.4.1, 2.2.1.6, 4.1.1.1), encoded by (fig|287.6618.peg.5391 and fig|287.6618.peg.5390) or fig|287.6618.peg.5731.
- Lipoamide + 2-Hydroxyethyl-ThPP <=> TPP + S-Acetyldihydrolipoamide in the cytosol_0. 2-(alpha-Hydroxyethyl)thiamine diphosphate:lipoamide (EC 1.2.4.1), encoded by fig|287.6618.peg.5731.
- Acetyl-CoA + Dihydrolipoamide <=> CoA + S-Acetyldihydrolipoamide in the cytosol_0. acetyl-CoA:enzyme N6-(dihydrolipoyl)lysine S-acetyltransferase (EC 2.3.1.12), encoded by fig|287.6618.peg.5733 or fig|287.6618.peg.850.
- 2-Phospho-D-glycerate <=> 3-Phosphoglycerate in the cytosol_0. 2-Phospho-D-glycerate 2,3-phosphomutase (EC 5.4.2.1, 5.4.2.11, 5.4.2.12), encoded by fig|287.6618.peg.5850.
- ATP + 3-Phosphoglycerate <=> ADP + 1,3-Bisphospho-D-glycerate in the cytosol_0. ATP:3-phospho-D-glycerate 1-phosphotransferase (EC 2.7.2.3), encoded by fig|287.6618.peg.617.
- NAD + Phosphate + Glyceraldehyde3-phosphate <=> NADH + H+ + 1,3-Bisphospho-D-glycerate in the cytosol_0. D-Glyceraldehyde-3-phosphate:NAD+ oxidoreductase(phosphorylating) (EC 1.2.1.12, 1.2.1.59), encoded by fig|287.6618.peg.1864.
- H+ + 1,3-Bisphospho-D-glycerate <=> DPG in the cytosol_0. 3 phospho D glycerate 1 2 phosphomutase (EC 5.4.2.1, 5.4.2.4), encoded by fig|287.6618.peg.2140 or fig|287.6618.peg.6073.
- NADPH + H+ + 1,3-Bisphospho-D-glycerate => NADP + Phosphate + Glyceraldehyde3-phosphate in the cytosol_0. D-Glyceraldehyde-3-phosphate:NADP+ oxidoreductase(phosphorylating) (EC 1.2.1.13, 1.2.1.59), encoded by fig|287.6618.peg.272.
- Glyceraldehyde3-phosphate <=> Glycerone-phosphate in the cytosol_0. D glyceraldehyde 3 phosphate aldose ketose isomerase (EC 5.3.1.1), encoded by fig|287.6618.peg.5446.
- NAD + Ethanol <=> NADH + H+ + Acetaldehyde in the cytosol_0. Ethanol:NAD+ oxidoreductase (EC 1.1.1.1, 1.1.1.71), encoded by (fig|287.6618.peg.4276 or fig|287.6618.peg.5930 or fig|287.6618.peg.2967 or fig|287.6618.peg.6180 or fig|287.6618.peg.3377 or fig|287.6618.peg.3246) or (fig|287.6618.peg.6180 or fig|287.6618.peg.3377 or fig|287.6618.peg.3246 or fig|287.6618.peg.5930 or fig|287.6618.peg.4276 or fig|287.6618.peg.2967).
- H2O + NAD + Acetaldehyde => NADH + Acetate + 2 H+ in the cytosol_0. Acetaldehyde:NAD+ oxidoreductase (EC 1.2.1.3, 1.2.1.5), encoded by fig|287.6618.peg.987 or fig|287.6618.peg.379 or fig|287.6618.peg.3385 or fig|287.6618.peg.6062 or fig|287.6618.peg.811 or fig|287.6618.peg.225 or fig|287.6618.peg.3239.
- Glucose-1-phosphate <=> D-glucose-6-phosphate in the cytosol_0. alpha-D-Glucose 1-phosphate 1,6-phosphomutase (EC 5.4.2.2, 5.4.2.5), encoded by fig|287.6618.peg.6073.
- D-glucose-6-phosphate <=> beta-D-Glucose 6-phosphate in the cytosol_0. alpha-D-Glucose 6-phosphate ketol-isomerase (EC 5.1.3.15, 5.3.1.9), encoded by fig|287.6618.peg.5430.
- beta-D-Glucose 6-phosphate <=> D-fructose-6-phosphate in the cytosol_0. beta-D-Glucose 6-phosphate ketol-isomerase (EC 5.3.1.9), encoded by fig|287.6618.peg.5430.
- ATP + beta-D-Glucose <=> ADP + H+ + beta-D-Glucose 6-phosphate in the cytosol_0. ATP beta D glucose 6 phosphotransferase (EC 2.7.1.1, 2.7.1.2), encoded by fig|287.6618.peg.1866.
- D-Glucose <=> beta-D-Glucose in the cytosol_0. D glucose 1 epimerase (EC 5.1.3.3), encoded by fig|287.6618.peg.6175 or fig|287.6618.peg.1874.

Subsystem: Glycolysis / Gluconeogenesis